One subsystem of iECUMN_1333 (pascalaldo/bigg_models_data), a genome-scale metabolic model of an organism or community that the file does not name: 51 reactions and 90 genes.

- 4 H+ [periplasm] + Phosphate [cytosol] + ADP [cytosol] <=> H2O [cytosol] + 3 H+ [cytosol] + ATP [cytosol]. ATP synthase (four protons for one ATP) (periplasm) (EC 3.6.3.14), encoded by ((ECUMN_4266 and ECUMN_4267 and ECUMN_4268) and (ECUMN_4261 and ECUMN_4262 and ECUMN_4263 and ECUMN_4264 and ECUMN_4265) and ECUMN_4269) or ((ECUMN_4266 and ECUMN_4267 and ECUMN_4268) and (ECUMN_4261 and ECUMN_4262 and ECUMN_4263 and ECUMN_4264 and ECUMN_4265)).
- gamma-butyrobetainyl-CoA + L-Carnitine <=> gamma-butyrobetaine + L-Carnitinyl-CoA in the cytosol. gamma-butyrobetainyl-CoA: carnitine CoA transferase (EC 2.8.3.21), encoded by ECUMN_0040.
- L-Carnitinyl-CoA <=> D-carnitinyl-CoA in the cytosol. carnitine-CoA racemase (EC 5.1.1), encoded by ECUMN_0038.
- crotonobetainyl-CoA + L-Carnitine <=> crotonobetaine + L-Carnitinyl-CoA in the cytosol. crotonobetainyl-CoA: carnitine CoA transferase (EC 2.8.3.21), encoded by ECUMN_0040.
- L-Carnitinyl-CoA <=> H2O + crotonobetainyl-CoA in the cytosol. Carnityl-CoA dehydratse (EC 4.2.1.149), encoded by ECUMN_0038.
- ATP + crotonobetaine + Coenzyme A => Phosphate + crotonobetainyl-CoA + ADP in the cytosol. Crotonobetaine-CoA Ligase, encoded by ECUMN_0039.
- L-Carnitine + Coenzyme A + ATP => Phosphate + L-Carnitinyl-CoA + ADP in the cytosol. Carnitine-CoA Ligase, encoded by ECUMN_0039.
- D-Carnitine + Coenzyme A + ATP => Phosphate + D-carnitinyl-CoA + ADP in the cytosol. D-Carnitine-CoA Ligase, encoded by ECUMN_0039.
- Ubiquinol-8 [cytosol] + 0.5 O2 [cytosol] + 2 H+ [cytosol] => H2O [cytosol] + 2 H+ [periplasm] + Ubiquinone-8 [cytosol]. cytochrome oxidase bd (ubiquinol-8: 2 protons) (periplasm), encoded by (ECUMN_1168 and ECUMN_1169) or (ECUMN_0821 and ECUMN_0822).
- Ubiquinol-8 [cytosol] + 0.5 O2 [cytosol] + 4 H+ [cytosol] => H2O [cytosol] + 4 H+ [periplasm] + Ubiquinone-8 [cytosol]. cytochrome oxidase bo3 (ubiquinol-8: 4 protons) (periplasm), encoded by ECUMN_0468 and ECUMN_0469 and ECUMN_0470 and ECUMN_0471.
- Ubiquinone-8 [cytosol] + 2 H+ [cytosol] + Formate [periplasm] => H+ [periplasm] + Ubiquinol-8 [cytosol] + CO2 [periplasm]. formate dehydrogenase (quinone-8) (periplasm), encoded by (ECUMN_4422 and ECUMN_4423 and ECUMN_1727) or (ECUMN_1727 and ECUMN_1729 and ECUMN_1730).
- Glycerol 3-phosphate + Ubiquinone-8 => Ubiquinol-8 + Dihydroxyacetone phosphate in the cytosol. glycerol-3-phosphate dehydrogenase (ubiquinone-8), encoded by (ECUMN_2581 and ECUMN_2582 and ECUMN_2583) or ECUMN_3884.
- Ubiquinone-8 [cytosol] + H2O [periplasm] + D-Glucose [periplasm] => H+ [periplasm] + Ubiquinol-8 [cytosol] + D-Gluconate [periplasm]. Glucose dehydrogenase (ubiquinone-8 as acceptor) (periplasm), encoded by ECUMN_0121 or ECUMN_1027.
- H2 [cytosol] + Ubiquinone-8 [cytosol] + 2 H+ [cytosol] => 2 H+ [periplasm] + Ubiquinol-8 [cytosol]. hydrogenase (ubiquinone-8: 2 protons) (periplasm), encoded by (ECUMN_1162 and ECUMN_1163 and ECUMN_1164) or (ECUMN_3478 and ECUMN_3479 and ECUMN_3480 and ECUMN_3481) or (ECUMN_3041 and ECUMN_3042 and ECUMN_2800 and ECUMN_3044 and ECUMN_3045 and ECUMN_3046).
- Ubiquinone-8 + L-Lactate => Ubiquinol-8 + Pyruvate in the cytosol. L-Lactate dehydrogenase (ubiquinone), encoded by ECUMN_4120 or (ECUMN_0344 and ECUMN_0345 and ECUMN_0346).
- H2O + Ubiquinone-8 + Pyruvate => Acetate + Ubiquinol-8 + CO2 in the cytosol. pyruvate oxidase, encoded by ECUMN_1066.
- Ubiquinone-8 + D-Lactate => Ubiquinol-8 + Pyruvate in the cytosol. D-lactate dehydrogenase, encoded by ECUMN_2467.
- Nicotinamide adenine dinucleotide - reduced [cytosol] + Ubiquinone-8 [cytosol] + 4 H+ [cytosol] => 3 H+ [periplasm] + Ubiquinol-8 [cytosol] + Nicotinamide adenine dinucleotide [cytosol]. NADH dehydrogenase (ubiquinone-8 & 3 protons) (periplasm) (EC 1.6.5.3), encoded by ECUMN_2615 and ECUMN_2616 and ECUMN_2617 and ECUMN_2618 and ECUMN_2619 and ECUMN_2620 and ECUMN_2621 and ECUMN_2622 and ECUMN_2623 and ECUMN_2624 and ECUMN_2625 and ECUMN_2626 and ECUMN_2627.
- Nicotinamide adenine dinucleotide - reduced + Ubiquinone-8 + H+ => Nicotinamide adenine dinucleotide + Ubiquinol-8 in the cytosol. NADH dehydrogenase (ubiquinone-8 ), encoded by ECUMN_1287.
- Nicotinamide adenine dinucleotide phosphate - reduced + Ubiquinone-8 + H+ => Nicotinamide adenine dinucleotide phosphate + Ubiquinol-8 in the cytosol. NADPH Quinone Reductase (Ubiquinone-8), encoded by ECUMN_3513.
- Nicotinamide adenine dinucleotide phosphate - reduced + Nicotinamide adenine dinucleotide => Nicotinamide adenine dinucleotide - reduced + Nicotinamide adenine dinucleotide phosphate in the cytosol. NAD transhydrogenase (EC 1.6.1.1, 1.6.1.2, 1.6.1.3), encoded by ECUMN_4493 or (ECUMN_1890 and ECUMN_1891).
- Nitrate [cytosol] + Ubiquinol-8 [cytosol] + 2 H+ [cytosol] => H2O [cytosol] + 2 H+ [periplasm] + Nitrite [cytosol] + Ubiquinone-8 [cytosol]. Nitrate reductase (Ubiquinol-8) (periplasm), encoded by (ECUMN_1718 and ECUMN_1719 and ECUMN_1524 and ECUMN_1523) or (ECUMN_1523 and ECUMN_1524 and ECUMN_1525 and ECUMN_1526).
- 3 Nicotinamide adenine dinucleotide - reduced + Nitrite + 5 H+ => 2 H2O + Ammonium + 3 Nicotinamide adenine dinucleotide in the cytosol. nitrite Reductase (NADH) (EC 1.7.1.15, 1.7.1.4), encoded by ECUMN_3828 and ECUMN_3829.
- Diphosphate + ATP <=> Inorganic triphosphate + ADP in the cytosol. polyphosphate kinase, encoded by ECUMN_2815.
- Phosphate + ATP <=> Diphosphate + ADP in the cytosol. polyphosphate kinase, encoded by ECUMN_2815.
- Ubiquinol-8 + 2 O2 => Ubiquinone-8 + 2 Superoxide anion + 2 H+ in the cytosol. quinol monooxygenase (Ubiquinol-8), encoded by ECUMN_3514.
- Ubiquinone-8 + Succinate => Ubiquinol-8 + Fumarate in the cytosol. succinate dehydrogenase (irreversible), encoded by ECUMN_0799 and ECUMN_0800 and ECUMN_0801 and ECUMN_0802.
- Nicotinamide adenine dinucleotide - reduced [cytosol] + 2 H+ [periplasm] + Nicotinamide adenine dinucleotide phosphate [cytosol] => Nicotinamide adenine dinucleotide phosphate - reduced [cytosol] + Nicotinamide adenine dinucleotide [cytosol] + 2 H+ [cytosol]. NAD(P) transhydrogenase (periplasm) (EC 1.6.1.1), encoded by ECUMN_1890 and ECUMN_1891.
- Nicotinamide adenine dinucleotide phosphate - reduced + Oxidized thioredoxin + H+ => Nicotinamide adenine dinucleotide phosphate + Reduced thioredoxin in the cytosol. thioredoxin reductase (NADPH) (EC 1.6.4.5, 1.8.1.9), encoded by (ECUMN_4305 and ECUMN_1083) or (ECUMN_1083 and ECUMN_2908).
- Menaquinol 8 [cytosol] + 0.5 O2 [cytosol] + 2 H+ [cytosol] => H2O [cytosol] + Menaquinone 8 [cytosol] + 2 H+ [periplasm]. cytochrome oxidase bd (menaquinol-8: 2 protons) (periplasm), encoded by ECUMN_1168 and ECUMN_1169.
- Menaquinone 8 [cytosol] + 2 H+ [cytosol] + Formate [periplasm] => H+ [periplasm] + Menaquinol 8 [cytosol] + CO2 [periplasm]. Formate Dehydrogenase (menaquinone-8) (periplasm), encoded by (ECUMN_1727 and ECUMN_1729 and ECUMN_1730) or (ECUMN_4422 and ECUMN_4423 and ECUMN_1727).
- Menaquinol 8 + Dimethyl sulfoxide => Dimethyl sulfide + H2O + Menaquinone 8 in the cytosol. Dimethyl sulfoxide reductase (Menaquinol 8), encoded by ECUMN_1089 and ECUMN_1090 and ECUMN_1091.
- Menaquinone 8 + Glycerol 3-phosphate => Dihydroxyacetone phosphate + Menaquinol 8 in the cytosol. glycerol-3-phosphate dehydrogenase (menaquinone-8), encoded by ECUMN_2581 and ECUMN_2582 and ECUMN_2583.
- Nitrate [cytosol] + Menaquinol 8 [cytosol] + 2 H+ [cytosol] => H2O [cytosol] + Menaquinone 8 [cytosol] + Nitrite [cytosol] + 2 H+ [periplasm]. Nitrate reductase (Menaquinol-8) (periplasm), encoded by (ECUMN_1718 and ECUMN_1719 and ECUMN_1524 and ECUMN_1523) or (ECUMN_1523 and ECUMN_1524 and ECUMN_1525 and ECUMN_1526).
- H2 [cytosol] + Menaquinone 8 [cytosol] + 2 H+ [cytosol] => Menaquinol 8 [cytosol] + 2 H+ [periplasm]. Hydrogenase (menaquinone8: 2 protons) (periplasm), encoded by (ECUMN_1162 and ECUMN_1163 and ECUMN_1164) or (ECUMN_3478 and ECUMN_3479 and ECUMN_3480 and ECUMN_3481).
- Menaquinol 8 + 2 O2 => Menaquinone 8 + 2 Superoxide anion + 2 H+ in the cytosol. quinol monooxygenase (menaquinol 8), encoded by ECUMN_3514.
- Menaquinone 8 + L-Lactate => Menaquinol 8 + Pyruvate in the cytosol. L-Lactate dehydrogenase (menaquinone), encoded by ECUMN_4120 or (ECUMN_0344 and ECUMN_0345 and ECUMN_0346).
- Menaquinol 8 + Trimethylamine N-oxide + H+ => H2O + Menaquinone 8 + trimethylamine in the cytosol. Trimethylamine N-oxide reductase (menaquinol 8), encoded by ECUMN_1089 and ECUMN_1090 and ECUMN_1091.
- Nicotinamide adenine dinucleotide - reduced + Menaquinone 8 + H+ => Menaquinol 8 + Nicotinamide adenine dinucleotide in the cytosol. NADH dehydrogenase (menaquinone-8 & 0 protons), encoded by ECUMN_1287.
- Menaquinol 8 [cytosol] + Trimethylamine N-oxide [periplasm] + H+ [periplasm] => Menaquinone 8 [cytosol] + trimethylamine [periplasm] + H2O [periplasm]. Trimethylamine N-oxide reductase (menaquinol 8) (periplasm), encoded by ECUMN_1178 and ECUMN_1179.
- Nicotinamide adenine dinucleotide - reduced [cytosol] + Menaquinone 8 [cytosol] + 4 H+ [cytosol] => Menaquinol 8 [cytosol] + 3 H+ [periplasm] + Nicotinamide adenine dinucleotide [cytosol]. NADH dehydrogenase (menaquinone-8 & 3 protons) (periplasm) (EC 1.6.5.3), encoded by ECUMN_2615 and ECUMN_2616 and ECUMN_2617 and ECUMN_2618 and ECUMN_2619 and ECUMN_2620 and ECUMN_2621 and ECUMN_2622 and ECUMN_2623 and ECUMN_2624 and ECUMN_2625 and ECUMN_2626 and ECUMN_2627.
- Menaquinol 8 [cytosol] + Dimethyl sulfoxide [periplasm] => Dimethyl sulfide [periplasm] + Menaquinone 8 [cytosol] + H2O [periplasm]. Dimethyl sulfoxide reductase (Menaquinol 8) (periplasm), no gene assigned.
- Nicotinamide adenine dinucleotide phosphate - reduced + Menaquinone 8 + H+ => Menaquinol 8 + Nicotinamide adenine dinucleotide phosphate in the cytosol. NADPH Quinone Reductase (Menaquinone-8), encoded by ECUMN_3513.
- Dimethyl sulfoxide + 2-Demethylmenaquinol 8 => Dimethyl sulfide + H2O + 2-Demethylmenaquinone 8 in the cytosol. Dimethyl sulfoxide reductase (Demethylmenaquinol 8), encoded by ECUMN_1089 and ECUMN_1090 and ECUMN_1091.
- 2-Demethylmenaquinone 8 + Glycerol 3-phosphate => Dihydroxyacetone phosphate + 2-Demethylmenaquinol 8 in the cytosol. glycerol-3-phosphate dehydrogenase (demethylmenaquinone-8) (EC 1.1.99.5), encoded by ECUMN_2581 and ECUMN_2582 and ECUMN_2583.
- Trimethylamine N-oxide + 2-Demethylmenaquinol 8 + H+ => H2O + trimethylamine + 2-Demethylmenaquinone 8 in the cytosol. Trimethylamine N-oxide reductase (demethylmenaquinol 8), encoded by ECUMN_1089 and ECUMN_1090 and ECUMN_1091.
- H2 [cytosol] + 2-Demethylmenaquinone 8 [cytosol] + 2 H+ [cytosol] => 2 H+ [periplasm] + 2-Demethylmenaquinol 8 [cytosol]. Hydrogenase (Demethylmenaquinone-8: 2 protons) (periplasm) (EC 1.18.99.1), encoded by (ECUMN_1162 and ECUMN_1163 and ECUMN_1164) or (ECUMN_3478 and ECUMN_3479 and ECUMN_3480 and ECUMN_3481).
- H+ [periplasm] + Trimethylamine N-oxide [periplasm] + 2-Demethylmenaquinol 8 [cytosol] => 2-Demethylmenaquinone 8 [cytosol] + trimethylamine [periplasm] + H2O [periplasm]. Trimethylamine N-oxide reductase (demethylmenaquinol 8) (periplasm), encoded by ECUMN_1178 and ECUMN_1179.
- Nicotinamide adenine dinucleotide - reduced [cytosol] + 2-Demethylmenaquinone 8 [cytosol] + 4 H+ [cytosol] => 3 H+ [periplasm] + Nicotinamide adenine dinucleotide [cytosol] + 2-Demethylmenaquinol 8 [cytosol]. NADH dehydrogenase (demethylmenaquinone-8 & 3 protons) (periplasm) (EC 1.6.5.3), encoded by ECUMN_2615 and ECUMN_2616 and ECUMN_2617 and ECUMN_2618 and ECUMN_2619 and ECUMN_2620 and ECUMN_2621 and ECUMN_2622 and ECUMN_2623 and ECUMN_2624 and ECUMN_2625 and ECUMN_2626 and ECUMN_2627.
- Nicotinamide adenine dinucleotide - reduced + H+ + 2-Demethylmenaquinone 8 => Nicotinamide adenine dinucleotide + 2-Demethylmenaquinol 8 in the cytosol. NADH dehydrogenase (demethylmenaquinone-8 & 0 protons), encoded by ECUMN_1287.
- Nicotinamide adenine dinucleotide phosphate - reduced + 2-Demethylmenaquinone 8 + H+ => Nicotinamide adenine dinucleotide phosphate + 2-Demethylmenaquinol 8 in the cytosol. NADPH Quinone Reductase (2-Demethylmenaquinone-8), encoded by ECUMN_3513.

Subsystem: Oxidative Phosphorylation